Prevotella_bergensis_DSM_17361_SEED_model (Waschina/gapseqEval): Nicotinate and nicotinamide metabolism
Organism: Hallella bergensis DSM 17361
14 reactions and 14 genes.
The model file names no subsystems; reactions are grouped by the subsystem or pathway that their identifiers have in BiGG, VMH, KEGG or MetaCyc, so a group may be only a fragment of its pathway.

1. ATP:NAD+ 2'-phosphotransferase, EC 2.7.1.23
   ATP + NAD ⇌ NADP + ADP + H+  (cytosol_0)
   Genes: fig|585502.3.peg.1793

2. L aspartate oxygen oxidoreductase, EC 1.4.3.16
   O2 + L-Aspartate → H2O2 + H+ + Iminoaspartate  (cytosol_0)
   Genes: fig|585502.3.peg.848

3. glycerone phosphate iminosuccinate alkyltransferase cyclizing, EC 2.5.1.72
   Glycerone-phosphate + Iminoaspartate → 2 H2O + Phosphate + Quinolinate  (cytosol_0)
   Genes: fig|585502.3.peg.849

4. Nicotinate nucleotide pyrophosphate phosphoribosyltransferase carboxylating, EC 2.4.2.19
   H+ + PRPP + Quinolinate → CO2 + PPi + Nicotinate ribonucleotide  (cytosol_0)
   Genes: fig|585502.3.peg.850

5. Nicotinate D-ribonucleotide phosphohydrolase, EC 3.1.3.5
   H2O + Nicotinate ribonucleotide → Phosphate + Nicotinate D-ribonucleoside  (cytosol_0)
   Genes: fig|585502.3.peg.2384 or fig|585502.3.peg.444 or fig|585502.3.peg.2383

6. Nicotinate D-ribonucleoside:orthophosphate ribosyltransferase, EC 2.4.2.1
   Phosphate + Nicotinate D-ribonucleoside ⇌ H+ + Niacin + Ribose 1-phosphate  (cytosol_0)
   Genes: fig|585502.3.peg.649 or fig|585502.3.peg.2450

7. Nicotinate D ribonucleotide diphosphate phosphoribosyltransferase, EC 2.4.2.11
   PRPP + Niacin → PPi + Nicotinate ribonucleotide  (cytosol_0)
   Genes: unknown gene

8. ATP:nicotinamide-nucleotide adenylyltransferase, EC 2.7.7.1, 2.7.7.18
   ATP + Nicotinate ribonucleotide ⇌ PPi + Deamido-NAD  (cytosol_0)
   Genes: fig|585502.3.peg.1762 or (fig|585502.3.peg.1216 or fig|585502.3.peg.1727) or fig|585502.3.peg.1762

9. Deamido-NAD+:L-glutamine amido-ligase (AMP-forming), EC 6.3.5.1
   H2O + ATP + L-Glutamine + Deamido-NAD → NAD + PPi + AMP + L-Glutamate + 2 H+  (cytosol_0)
   Genes: fig|585502.3.peg.948

10. deamido NAD plus ammonia ligase AMP forming, EC 6.3.1.5, 6.3.5.1
   ATP + NH3 + Deamido-NAD → NAD + PPi + AMP + 2 H+  (cytosol_0)
   Genes: fig|585502.3.peg.948

11. N-Ribosylnicotinamide:orthophosphate ribosyltransferase, EC 2.4.2.1
   Phosphate + N-Ribosylnicotinamide ⇌ H+ + Nicotinamide + Ribose 1-phosphate  (cytosol_0)
   Genes: fig|585502.3.peg.649 or fig|585502.3.peg.2450

12. Nicotinamide ribonucleotide phosphohydrolase, EC 3.1.3.5
   H2O + Nicotinamide ribonucleotide → Phosphate + N-Ribosylnicotinamide  (cytosol_0)
   Genes: fig|585502.3.peg.2384 or fig|585502.3.peg.2383 or fig|585502.3.peg.444

13. ATP:N-ribosylnicotinamide 5'-phosphotransferase, EC 2.7.1.22
   ATP + N-Ribosylnicotinamide ⇌ ADP + H+ + Nicotinamide ribonucleotide  (cytosol_0)
   Genes: fig|585502.3.peg.2029

14. ATP:nicotinamide-nucleotide adenylyltransferase, EC 2.7.7.1, 2.7.7.18
   ATP + Nicotinamide ribonucleotide ⇌ NAD + PPi  (cytosol_0)
   Genes: (fig|585502.3.peg.1727 or fig|585502.3.peg.1216) or fig|585502.3.peg.1762

Genes: fig|585502.3.peg.849, fig|585502.3.peg.2384, fig|585502.3.peg.444, fig|585502.3.peg.2383, fig|585502.3.peg.948, fig|585502.3.peg.850, fig|585502.3.peg.1762, fig|585502.3.peg.1216, fig|585502.3.peg.1727, fig|585502.3.peg.649, fig|585502.3.peg.2450, fig|585502.3.peg.2029, fig|585502.3.peg.1793, fig|585502.3.peg.848